Pyrimidine synthesis in Streptococcus agalactiae GB00219
Subsystem of AGORA2 Streptococcus agalactiae GB00219, a genome-scale metabolic model of Streptococcus agalactiae GB00219, version 2.01. It holds 22 reactions and 20 genes.

- 2 ATP + L-glutamine + Water + Bicarbonate → 2 ADP + Carbamoyl phosphate + L-glutamate + 2 proton + hydrogenphosphate in the cytosol. Carbamoyl-Phosphate Synthase (Glutamine-Hydrolysing) (EC 6.3.5.5), encoded by 1154908.3.1763_1.peg or 1154908.3.1764_4.peg or 1154908.3.1941_1.peg or 1154908.3.1942_4.peg.
- L-aspartate + Carbamoyl phosphate → N-Carbamoyl-L-aspartate + proton + hydrogenphosphate in the cytosol. aspartate carbamoyltransferase (EC 2.1.3.2), encoded by 1154908.3.1943_5.peg.
- (S)-dihydroorotate + Water ⇌ N-Carbamoyl-L-aspartate + proton in the cytosol. Dihydroorotase (EC 3.5.2.3), encoded by 1154908.3.1944_6.peg or 1154908.3.713_6.peg.
- ATP + L-glutamine + Water + UTP → ADP + CTP + L-glutamate + 2 proton + hydrogenphosphate in the cytosol. CTP Synthase (Glutamine) (EC 6.3.4.2), encoded by 1154908.3.459_19.peg.
- (S)-dihydroorotate + Fumarate → Orotate + Succinate in the cytosol. Fumarate dependent DHORD (EC 1.3.98.1), encoded by 1154908.3.569_9.peg.
- Orotate + 5-Phospho-alpha-D-ribose 1-diphosphate → Orotidine 5-phosphate + Diphosphate in the cytosol. Orotidine-5-phosphate pyrophosphate phosphoribosyltransferase (EC 2.4.2.10), encoded by 1154908.3.1945_13.peg.
- proton + Orotidine 5-phosphate → Carbon dioxide + UMP in the cytosol. Orotidine-5-Phosphate Decarboxylase (EC 4.1.1.23), encoded by 1154908.3.1946_14.peg.
- ATP + Uridine → ADP + proton + UMP in the cytosol. Uridine Kinase (ATP:Uridine) (EC 2.7.1.213, 2.7.1.48), encoded by SAG0317_RS15375 or udk [WP_001227823.1].
- Cytidine + dCTP → CMP + dCDP + proton in the cytosol. cytidine kinase (dCTP:Cytidine) (EC 2.7.1.48), encoded by SAG0317_RS15375.
- Cytidine + dUTP → CMP + dUDP + proton in the cytosol. cytidine kinase (dUTP:Cytidine) (EC 2.7.1.48), encoded by SAG0317_RS15375.
- Cytidine + dATP → CMP + dADP + proton in the cytosol. cytidine kinase (dATP:Cytidine) (EC 2.7.1.48), encoded by SAG0317_RS15375.
- Cytidine + dGTP → CMP + dGDP + proton in the cytosol. cytidine kinase (dGTP:Cytidine) (EC 2.7.1.48), encoded by SAG0317_RS15375.
- Cytidine + dTTP → CMP + dTDP + proton in the cytosol. cytidine kinase (dTTP:Cytidine) (EC 2.7.1.48), encoded by SAG0317_RS15375.
- GTP + Uridine → GDP + proton + UMP in the cytosol. uridine kinase (GTP:Uridine) (EC 2.7.1.48), encoded by SAG0317_RS15375 or udk [WP_001227823.1].
- ITP(3-) + Uridine → proton + IDP(3-) + UMP in the cytosol. uridine kinase (ITP:Uridine) (EC 2.7.1.48), encoded by SAG0317_RS15375 or udk [WP_001227823.1].
- Uridine + UTP → proton + UDP + UMP in the cytosol. uridine kinase (UTP:Uridine) (EC 2.7.1.48), encoded by SAG0317_RS15375.
- dCTP + Uridine → dCDP + proton + UMP in the cytosol. uridine kinase (dCTP:Uridine) (EC 2.7.1.48), encoded by SAG0317_RS15375.
- dUTP + Uridine → dUDP + proton + UMP in the cytosol. uridine kinase (dUTP:Uridine) (EC 2.7.1.48), encoded by SAG0317_RS15375.
- dATP + Uridine → dADP + proton + UMP in the cytosol. uridine kinase (dATP:Uridine) (EC 2.7.1.48), encoded by SAG0317_RS15375.
- dGTP + Uridine → dGDP + proton + UMP in the cytosol. uridine kinase (dGTP:Uridine) (EC 2.7.1.48), encoded by SAG0317_RS15375.
- dTTP + Uridine → dTDP + proton + UMP in the cytosol. uridine kinase (dTTP:Uridine) (EC 2.7.1.48), encoded by SAG0317_RS15375.
- alpha-D-Ribose 5-phosphate + uracil ⇌ Water + Pseudouridine 5-phosphate in the cytosol. yUMP synthetase (EC 4.2.1.70), encoded by (SAG0317_RS12985 and SAG0317_RS20135) or unknown genes and SAG0317_RS19455 and (SAG0317_RS15260 or SAG0317_RS17125) and (SAG0317_RS14655 or WP_001222207.1) and unknown gene).

Genes: 1154908.3.1943_5.peg, 1154908.3.1763_1.peg, 1154908.3.1764_4.peg, 1154908.3.1941_1.peg, 1154908.3.1942_4.peg, 1154908.3.459_19.peg, 1154908.3.569_9.peg, 1154908.3.1944_6.peg, 1154908.3.713_6.peg, 1154908.3.1946_14.peg, 1154908.3.1945_13.peg, SAG0317_RS15375, udk, SAG0317_RS12985, SAG0317_RS20135, SAG0317_RS19455, SAG0317_RS15260, SAG0317_RS17125, SAG0317_RS14655, WP_001222207.1